AGORA2 Staphylococcus aureus subsp aureus str Newman: Glycine, serine, alanine, and threonine metabolism
Organism: Staphylococcus aureus subsp aureus str Newman
22 reactions and 23 genes.

reaction | equation | compartment | EC | gene rule | PMID
ASPKi: aspartate kinase, irreversible | L-aspartate + ATP => 4-Phospho-L-aspartate + ADP | cytosol | - | 426430.8.1351.peg or 426430.8.1419.peg | -
ASAD: aspartate-semialdehyde dehydrogenase | L-Aspartate 4-semialdehyde + NADP+ + phosphate <=> 4-Phospho-L-aspartate + H+ + NADPH | cytosol | 1.2.1.11 | 426430.8.1420_2.peg | -
CHOLD: choline dehydrogenase | Choline + NAD+ => betaine aldehyde + H+ + NADH | cytosol | 1.1.1.-, 1.1.1.1 | CNH35_RS14710 | -
BETALDHx: betaine-aldehyde dehydrogenase | betaine aldehyde + H2O + NAD+ => glycine betaine + 2 H+ + NADH | cytosol | 1.2.1.8 | CNH35_RS14715 | -
BETALDHy: betaine-aldehyde dehydrogenase | betaine aldehyde + H2O + NADP+ => glycine betaine + 2 H+ + NADPH | cytosol | 1.2.1.8 | CNH35_RS14715 | -
GLYD: glycerate dehydrogenase | H+ + 3-hydroxypyruvate + NADH <=> D-glycerate + NAD+ | cytosol | 1.1.1.29 | CNH35_RS04665 or CNH35_RS12990 | -
GLYDy: Glycerate dehydrogenase (NADP) | H+ + 3-hydroxypyruvate + NADPH <=> D-glycerate + NADP+ | cytosol | 1.1.1.79, 1.1.1.81 | CNH35_RS04665 or CNH35_RS12990 | -
HSDx: homoserine dehydrogenase (NADH) | L-homoserine + NAD+ <=> L-Aspartate 4-semialdehyde + H+ + NADH | cytosol | 1.1.1.3 | 426430.8.1352.peg | -
HSDy: homoserine dehydrogenase (NADPH) | L-homoserine + NADP+ <=> L-Aspartate 4-semialdehyde + H+ + NADPH | cytosol | 1.1.1.3 | 426430.8.1352.peg | -
HSK: homoserine kinase | ATP + L-homoserine => ADP + H+ + O-phosphonato-L-homoserine(2-) | cytosol | 2.7.1.39 | 426430.8.1354_6.peg | -
THRS: Threonine Synthase | H2O + O-phosphonato-L-homoserine(2-) => phosphate + L-threonine | cytosol | 4.2.3.1 | 426430.8.1353.peg | -
THRAi: Threonine aldolase | L-threonine => Acetaldehyde + Glycine | cytosol | - | 426430.8.1340.peg | -
GCCa: glycine-cleavage complex | Glycine + H+ + Lipoylprotein => S-Aminomethyldihydrolipoylprotein + CO2 | cytosol | 1.4.4.2 | CNH35_RS08265 or CNH35_RS08270 | -
GCCb: glycine cleavage complex | S-Aminomethyldihydrolipoylprotein + 5,6,7,8-Tetrahydrofolate => Dihydrolipolprotein + 5,10-Methylenetetrahydrofolate + Ammonium | cytosol | 2.1.2.10 | CNH35_RS04515 and CNH35_RS08275 | -
GCCc: glycine-cleavage complex | Dihydrolipolprotein + NAD+ => H+ + Lipoylprotein + NADH | cytosol | 1.8.1.4 | (unknown gene and CNH35_RS04515) or (CNH35_RS04515 and CNH35_RS08270 and CNH35_RS08265) | -
GHMT2r: Glycine Hydroxymethyltransferase, Reversible | L-serine + 5,6,7,8-Tetrahydrofolate <=> Glycine + H2O + 5,10-Methylenetetrahydrofolate | cytosol | 2.1.2.1 | 426430.8.2203.peg | -
GLYATi: glycine C-acetyltransferase irreversible | Acetyl-CoA + Glycine => L-2-amino-3-oxobutanoic acid + CoA | cytosol | - | 426430.8.559_4.peg | -
THRD: L-threonine dehydrogenase | NAD+ + L-threonine => L-2-amino-3-oxobutanoic acid + H+ + NADH | cytosol | 1.1.1.103 | 426430.8.562.peg | -
THRD_L: L-Threonine Deaminase | L-threonine => 2-Oxobutanoate + Ammonium | cytosol | 4.3.1.19 | 426430.8.1468_2.peg or 426430.8.2153_3.peg | -
PGCDr: 3-Phospho-D-glycerateNAD+ 2-oxidoreductase | 3-Phospho-D-glycerate + NAD+ <=> 3-phosphonatooxypyruvate(3-) + H+ + NADH | cytosol | 1.1.1.95 | 426430.8.1750.peg | -
PSERT: Phosphoserine Transaminase | 3-phosphonatooxypyruvate(3-) + L-glutamate => 2-Oxoglutarate + O-Phospho-L-serine | cytosol | 2.6.1.52 | 426430.8.1749_3.peg | -
PSP_L: Phosphoserine Phosphatase (L-Serine) | H2O + O-Phospho-L-serine => phosphate + L-serine | cytosol | 3.1.3.3 | 426430.8.1751_4.peg | -

Genes: 426430.8.1420_2.peg, 426430.8.1351.peg, 426430.8.1419.peg, CNH35_RS14715, CNH35_RS14710, CNH35_RS08265, CNH35_RS08270, CNH35_RS04515, CNH35_RS08275, 426430.8.2203.peg, 426430.8.559_4.peg, CNH35_RS04665, CNH35_RS12990, 426430.8.1352.peg, 426430.8.1354_6.peg, 426430.8.1750.peg, 426430.8.1749_3.peg, 426430.8.1751_4.peg, 426430.8.1340.peg, 426430.8.562.peg, 426430.8.1468_2.peg, 426430.8.2153_3.peg, 426430.8.1353.peg